One subsystem of iVcor (maureencarey/paradigm), a genome-scale metabolic model of an organism or community that the file does not name: 3 reactions.
The model file names no subsystems; reactions are grouped by the subsystem or pathway that their identifiers have in BiGG, VMH, KEGG or MetaCyc, so a group may be only a fragment of its pathway.

1. Glutathione peridoxase, EC 1.11.1.9
   2 Reduced glutathione + Hydrogen peroxide → Oxidized glutathione + 2 H2O  (cytoplasm)

2. Glutathione hydralase (periplasmic), EC 3.4.19.13
   Reduced glutathione + H2O → Cys Gly + L-Glutamate  (cytoplasm)

3. Glutathione peroxidase, EC 1.11.1.9
   2 Reduced glutathione + Hydrogen peroxide → Oxidized glutathione + 2 H2O  (extracellular)

Subsystem: Glutathione metabolism